Model Exported from COBRA Toolbox (emilpaulitz/PCM): 2-Oxocarboxylic acid metabolism
Organism: Arabidopsis thaliana
37 reactions and 66 genes.

reaction | equation | compartment | EC | gene rule | PMID
R00480: ATP:L-aspartate 4-phosphotransferase | Adenosine 5-triphosphate + Aspartate -> Adenosine 5-diphosphate + Aspartyl-4-phosphate | chloroplast | 2.7.2.4 | LOC542249 or lcl_NC_050096.1_prot_NP_001288496.1_8449 or lcl_NC_050100.1_prot_XP_023155941.1_6128 | -
R02649: ATP:N-acetyl-L-glutamate 5-phosphotransferase | Adenosine 5-triphosphate + H+, proton + N-Acetyl-L-glutamate <-> Adenosine 5-diphosphate + N-Acetyl-L-glutamate 5-phosphate | chloroplast | 2.7.2.8 | LOC100273023 or LOC100283064 | -
R03443: N-acetyl-L-glutamate-5-semialdehyde:NADP+ 5-oxidoreductase (phosphrylating) | NADP+ + Orthophosphate + H+, proton + N-Acetyl-L-glutamate 5-semialdehyde <-> NADPH + N-Acetyl-L-glutamate 5-phosphate | chloroplast | 1.2.1.38 | - | -
R02291: L-Aspartate-4-semialdehyde:NADP+ oxidoreductase (phosphorylating) | NADP+ + Orthophosphate + Aspartate 4-semialdehyde <-> NADPH + H+, proton + Aspartyl-4-phosphate | chloroplast | 1.2.1.11 | LOC100191334 | -
R00268: oxalosuccinate carboxy-lyase (2-oxoglutarate-forming) | Oxalosuccinate <-> CO2, carbon dioxide + alpha-Ketoglutarate, 2-Oxoglutarate + 2 H+, proton | chloroplast | 1.1.1.42 | lcl_NC_050097.1_prot_NP_001130558.1_1683 | -
R00258: L-alanine:2-oxoglutarate aminotransferase | alpha-Ketoglutarate, 2-Oxoglutarate + L-Alanine <-> Pyruvate + Glutamate | chloroplast | 2.6.1.2 | LOC100279149 or lcl_NC_050097.1_prot_NP_001183048.1_6729 | -
R08648: pyruvate:2-oxobutanoate acetaldehydetransferase (decarboxylating) | Pyruvate + 2 H+, proton + 2-Oxobutanoate -> CO2, carbon dioxide + (S)-2-Aceto-2-hydroxybutanoate | chloroplast | 2.2.1.6 | LOC100274341 | -
R05069: (S)-2-Aceto-2-hydroxybutanoate:NADP+ oxidoreductase (isomerizing) | (S)-2-Aceto-2-hydroxybutanoate <-> (R)-3-Hydroxy-3-methyl-2-oxopentanoate | chloroplast | 1.1.1.86 | LOC100193695 or lcl_NC_050098.1_prot_NP_001132259.1_5130 or lcl_NC_050103.1_prot_NP_001169144.1_1528 | -
R05068: (R)-2,3-Dihydroxy-3-methylpentanoate:NADP+ oxidoreductase (isomerizing) | NADP+ + (R)-2,3-Dihydroxy-3-methylpentanoate <-> NADPH + H+, proton + (R)-3-Hydroxy-3-methyl-2-oxopentanoate | chloroplast | 1.1.1.86 | LOC100193695 or lcl_NC_050098.1_prot_NP_001132259.1_5130 or lcl_NC_050103.1_prot_NP_001169144.1_1528 | -
R01899: Isocitrate:NADP+ oxidoreductase | NADP+ + 2 H+, proton + Isocitrate <-> NADPH + Oxalosuccinate | chloroplast | 1.1.1.42 | lcl_NC_050097.1_prot_NP_001130558.1_1683 | -
R02283: N2-Acetyl-L-ornithine:2-oxoglutarate aminotransferase | alpha-Ketoglutarate, 2-Oxoglutarate + H+, proton + N-Acetylornithine <-> Glutamate + N-Acetyl-L-glutamate 5-semialdehyde | chloroplast | 2.6.1.11 | LOC103629163 | -
R00355: L-Aspartate:2-oxoglutarate aminotransferase | alpha-Ketoglutarate, 2-Oxoglutarate + Aspartate <-> Glutamate + Oxaloacetate | chloroplast | 2.6.1.1 | LOC100274472 or LOC100282625 or lcl_NC_050100.1_prot_NP_001355942.1_6232 | -
R00694: L-Phenylalanine:2-oxoglutarate aminotransferase | alpha-Ketoglutarate, 2-Oxoglutarate + Phenylalanine <-> Glutamate + Phenylpyruvate | chloroplast | 2.6.1.1, 2.6.1.9 | lcl_NC_050100.1_prot_NP_001355942.1_6232 | -
R01090: L-Leucine:2-oxoglutarate aminotransferase | alpha-Ketoglutarate, 2-Oxoglutarate + L-Leucine <-> Glutamate + 4-Methyl-2-oxopentanoate | chloroplast | 2.6.1.42 | - | -
R01214: L-Valine:2-oxoglutarate aminotransferase | alpha-Ketoglutarate, 2-Oxoglutarate + L-Valine <-> Glutamate + 3-Methyl-2-oxobutanoate | chloroplast | 2.6.1.42 | - | -
R00259: acetyl-CoA:L-glutamate N-acetyltransferase | [FA0705] CoA 2:0 [Acetyl coenzyme A] + Glutamate + H+, proton <-> CoA + N-Acetyl-L-glutamate | chloroplast | 2.3.1.1 | AT2G37500 [At2g37500] or NAGS2 [At4g37670] or NAGS1 [At2g22910] | -
R01213: acetyl-CoA:3-methyl-2-oxobutanoate C-acetyltransferase (thioester-hydrolysing, carboxymethyl-forming); | H2O, water + [FA0705] CoA 2:0 [Acetyl coenzyme A] + 3-Methyl-2-oxobutanoate -> CoA + H+, proton + alpha-Isopropylmalate | chloroplast | 2.3.3.13 | LOC100280189 or LOC100280499 or LOC100281571 | -
R03968: 2-Isopropylmalate hydro-lyase | 2 H+, proton + alpha-Isopropylmalate <-> H2O, water + 2-Isopropylmaleate | chloroplast | 4.2.1.33 | AT2G43090 [At2g43090] and (lcl_NC_050099.1_prot_NP_001132276.1_5788 or lcl_NC_050099.1_prot_XP_008676589.1_5789 or lcl_NC_050099.1_prot_XP_008679969.2_5777 or lcl_NC_050099.1_prot_XP_023157924.1_5790 or lcl_NC_050100.1_prot_NP_001354127.1_2782 or lcl_NC_050100.1_prot_XP_023158279.1_2781) | -
R00351: acetyl-CoA:oxaloacetate C-acetyltransferase (thioester-hydrolysing) | H2O, water + [FA0705] CoA 2:0 [Acetyl coenzyme A] + Oxaloacetate -> CoA + H+, proton + Citrate | chloroplast | 2.3.3.1, 2.3.3.3, 2.3.3.5, 2.3.3.16 | lcl_NC_050099.1_prot_NP_001132846.1_5459 or lcl_NC_050099.1_prot_XP_008676641.1_5460 or lcl_NC_050099.1_prot_XP_008676643.1_5461 or lcl_NC_050099.1_prot_XP_035822579.1_5458 or lcl_NC_050100.1_prot_NP_001149070.2_3487 or lcl_NC_050100.1_prot_XP_008643471.1_3488 | -
R04001: 3-Isopropylmalate hydro-lyase | 2 H+, proton + (2R,3S)-3-Isopropylmalate <-> H2O, water + 2-Isopropylmaleate | chloroplast | 4.2.1.33 | AT2G43090 [At2g43090] and (lcl_NC_050099.1_prot_NP_001132276.1_5788 or lcl_NC_050099.1_prot_XP_008676589.1_5789 or lcl_NC_050099.1_prot_XP_008679969.2_5777 or lcl_NC_050099.1_prot_XP_023157924.1_5790 or lcl_NC_050100.1_prot_NP_001354127.1_2782 or lcl_NC_050100.1_prot_XP_023158279.1_2781) | -
R01325: citrate hydro-lyase (cis-aconitate-forming) | Citrate <-> H2O, water + cis-Aconitate | chloroplast | 4.2.1.3 | LOC100304277 or lcl_NC_050096.1_prot_NP_001348326.1_383 or lcl_NC_050099.1_prot_NP_001304293.1_905 or lcl_NC_050099.1_prot_XP_020406904.1_904 or lcl_NC_050104.1_prot_NP_001348335.1_4018 | -
R01900: isocitrate hydro-lyase (cis-aconitate-forming) | Isocitrate <-> H2O, water + cis-Aconitate | chloroplast | 4.2.1.3 | LOC100304277 or lcl_NC_050096.1_prot_NP_001348326.1_383 or lcl_NC_050099.1_prot_NP_001304293.1_905 or lcl_NC_050099.1_prot_XP_020406904.1_904 or lcl_NC_050104.1_prot_NP_001348335.1_4018 | -
R04441: (R)-2,3-Dihydroxy-3-methylbutanoate hydro-lyase | (R)-2,3-dihydroxy-3-methylbutanoate <-> H2O, water + 3-Methyl-2-oxobutanoate | chloroplast | 4.2.1.9 | LOC100384514 or lcl_NC_050096.1_prot_NP_001141560.1_5088 or lcl_NC_050096.1_prot_XP_008667873.1_5089 or lcl_NC_050099.1_prot_NP_001170508.1_1550 | -
R03898: 2-methylmaleate hydratase; | H2O, water + 2-Methylmaleate -> D-erythro-3-Methylmalate | chloroplast | 4.2.1.35 | GRMZM5G840002_T02.CDS or GRMZM2G370852_T03.CDS or GRMZM2G010044_T01.CDS or GRMZM2G370852_T01.CDS or GRMZM5G840002_T03.CDS or GRMZM5G840002_T01.CDS | -
R00994: (2R,3S)-3-methylmalate:NAD+ oxidoreductase | NADH + CO2, carbon dioxide + 2 H+, proton + 2-Oxobutanoate <-> NAD+ + D-erythro-3-Methylmalate | chloroplast | 1.1.1.85 | IMD1 [At5g14200] or IMD3 [At1g31180] or IMD2 [At1g80560] | -
R07399: rxn05109 | H2O, water + Pyruvate + [FA0705] CoA 2:0 [Acetyl coenzyme A] + H+, proton -> CoA + (R)-2-Methylmalate | chloroplast | 2.3.3.21 | unknown gene | -
R03896: (R)-2-methylmalate hydro-lyase (2-methylmaleate-forming) | (R)-2-Methylmalate -> H2O, water + 2-Methylmaleate | chloroplast | 4.2.1.35 | GRMZM5G840002_T02.CDS or GRMZM2G010044_T03.CDS or GRMZM2G370852_T01.CDS or GRMZM2G010044_T02.CDS or GRMZM2G370852_T03.CDS or GRMZM2G010044_T01.CDS or GRMZM2G010044_T04.CDS or GRMZM5G840002_T03.CDS or GRMZM5G840002_T01.CDS | -
R00669: N2-acetyl-L-ornithine amidohydrolase | H2O, water + N-Acetylornithine -> Acetate + L-Ornithine + H+, proton | chloroplast | 3.5.1.14, 3.5.1.16 | Potri.001G143200 or Potri.003G091100 | -
R04426: (2R,3S)-3-isopropylmalate:NAD+ oxidoreductase | NAD+ + H+, proton + (2R,3S)-3-Isopropylmalate -> NADH + (2S)-2-Isopropyl-3-oxosuccinate | chloroplast | 1.1.1.85 | lcl_NC_050097.1_prot_NP_001150956.2_1441 or lcl_NC_050105.1_prot_NP_001149749.1_3959 | -
R01652: 2-Oxo-4-methyl-3-carboxypentanoate decarboxylation | (2S)-2-Isopropyl-3-oxosuccinate -> CO2, carbon dioxide + H+, proton + 4-Methyl-2-oxopentanoate | chloroplast | 1.1.1.85 | lcl_NC_050097.1_prot_NP_001150956.2_1441 or lcl_NC_050105.1_prot_NP_001149749.1_3959 | -
R04440: (R)-2,3-Dihydroxy-3-methylbutanoate:NADP+ oxidoreductase (isomerizing) | NADP+ + (R)-2,3-dihydroxy-3-methylbutanoate <-> NADPH + H+, proton + 3-Hydroxy-3-methyl-2-oxobutanoic acid | chloroplast | 1.1.1.86 | LOC100193695 or lcl_NC_050098.1_prot_NP_001132259.1_5130 or lcl_NC_050103.1_prot_NP_001169144.1_1528 | -
R00267: Isocitrate:NADP+ oxidoreductase (decarboxylating) | NADP+ + Isocitrate <-> NADPH + CO2, carbon dioxide + alpha-Ketoglutarate, 2-Oxoglutarate | chloroplast | 1.1.1.42 | lcl_NC_050097.1_prot_NP_001130558.1_1683 | -
R08549: 2-oxoglutarate:NAD+ 2-oxidoreductase (CoA-succinylating); | NAD+ + CoA + alpha-Ketoglutarate, 2-Oxoglutarate -> NADH + CO2, carbon dioxide + Succinyl-CoA | chloroplast | 1.2.1.105 | GRMZM2G152958_T02.CDS or GRMZM2G152958_T01.CDS or GRMZM2G145595_T02.CDS or GRMZM2G145595_T01.CDS or GRMZM2G073774_T01.CDS | -
R01324: citrate hydroxymutase | Citrate <-> Isocitrate | chloroplast | 4.2.1.3 | LOC100304277 or lcl_NC_050096.1_prot_NP_001348326.1_383 or lcl_NC_050099.1_prot_NP_001304293.1_905 or lcl_NC_050099.1_prot_XP_020406904.1_904 or lcl_NC_050104.1_prot_NP_001348335.1_4018 | -
R10170: (2R,3S)-3-isopropylmalate hydro-lyase (2-isopropylmaleate-forming) | (2R,3S)-3-Isopropylmalate <-> alpha-Isopropylmalate | chloroplast | 4.2.1.33 | AT2G43090 [At2g43090] and (lcl_NC_050099.1_prot_NP_001132276.1_5788 or lcl_NC_050099.1_prot_XP_008676589.1_5789 or lcl_NC_050099.1_prot_XP_008679969.2_5777 or lcl_NC_050099.1_prot_XP_023157924.1_5790 or lcl_NC_050100.1_prot_NP_001354127.1_2782 or lcl_NC_050100.1_prot_XP_023158279.1_2781) | -
R05070: (R)-2,3-Dihydroxy-3-methylpentanoate hydro-lyase | (R)-2,3-Dihydroxy-3-methylpentanoate -> H2O, water + (S)-3-Methyl-2-oxopentanoic acid | chloroplast | 4.2.1.9 | LOC100384514 or lcl_NC_050096.1_prot_NP_001141560.1_5088 or lcl_NC_050096.1_prot_XP_008667873.1_5089 or lcl_NC_050099.1_prot_NP_001170508.1_1550 | -
R10052: (2R,3S)-3-isopropylmalate:NAD+ oxidoreductase | NAD+ + (2R,3S)-3-Isopropylmalate -> NADH + CO2, carbon dioxide + 4-Methyl-2-oxopentanoate | chloroplast | 1.1.1.85 | lcl_NC_050097.1_prot_NP_001150956.2_1441 or lcl_NC_050105.1_prot_NP_001149749.1_3959 | -